Cardiolipin Biosynthesis CL(18:2(9Z,12Z)/18:2(9Z,12Z)/18:4(6Z,9Z,12Z,15Z)/22:6(4Z,7Z,10Z,13Z,16Z,19Z)) (SMP0295554, PW301197)

Organism: Mus musculus
Category: Metabolite Pathway / Metabolic
Propagated by homology from PW219397

Description
Cardiolipin (CL) is an important component of the inner mitochondrial membrane where it constitutes about 20% of the total lipid composition. It is essential for the optimal function of numerous enzymes that are involved in mitochondrial energy metabolism (Wikipedia). Cardiolipin biosynthesis occurs mainly in the mitochondria, but there also exists an alternative synthesis route for CDP-diacylglycerol that takes place in the endoplasmic reticulum. This second route may supplement this pathway. All membrane-localized enzymes are coloured dark green in the image. First, dihydroxyacetone phosphate (or glycerone phosphate) from glycolysis is used by the cytosolic enzyme glycerol-3-phosphate dehydrogenase [NAD(+)] to synthesize sn-glycerol 3-phosphate. Second, the mitochondrial outer membrane enzyme glycerol-3-phosphate acyltransferase esterifies an acyl-group to the sn-1 position of sn-glycerol 3-phosphate to form 1-acyl-sn-glycerol 3-phosphate (lysophosphatidic acid or LPA). Third, the enzyme 1-acyl-sn-glycerol-3-phosphate acyltransferase converts LPA into phosphatidic acid (PA or 1,2-diacyl-sn-glycerol 3-phosphate) by esterifying an acyl-group to the sn-2 position of the glycerol backbone. PA is then transferred to the inner mitochondrial membrane to continue cardiolipin synthesis. Fourth, magnesium-dependent phosphatidate cytidylyltransferase catalyzes the conversion of PA into CDP-diacylglycerol. Fifth, CDP-diacylglycerol--glycerol-3-phosphate 3-phosphatidyltransferase synthesizes phosphatidylglycerophosphate (PGP). Sixth, phosphatidylglycerophosphatase and protein-tyrosine phosphatase dephosphorylates PGP to form phosphatidylglycerol (PG). Last, cardiolipin synthase catalyzes the synthesis of cardiolipin by transferring a phosphatidyl group from a second CDP-diacylglycerol to PG. It requires a divalent metal cation cofactor.

Reactions among these elements
1. Dihydroxyacetone phosphate + NADH => Glycerol 3-phosphate + NAD; catalysed by Glycerol-3-phosphate dehydrogenase [NAD(+)], cytoplasmic (Gpd1)
2. Linoleoyl-CoA + Glycerol 3-phosphate => Coenzyme A + LysoPA(18:2(9Z,12Z)/0:0); catalysed by Glycerol-3-phosphate acyltransferase (Gpam), glycerol-3-phosphate acyltransferase
3. LysoPA(18:2(9Z,12Z)/0:0) + Linoleoyl-CoA => PA(18:2(9Z,12Z)/18:2(9Z,12Z)) + Coenzyme A; catalysed by 1-Acyl-sn-glycerol-3-phosphate acyltransferase epsilon (Agpat5)
4. Cytidine triphosphate + PA(18:2(9Z,12Z)/18:2(9Z,12Z)) => Pyrophosphate + CDP-DG(18:2(9Z,12Z)/18:2(9Z,12Z)); catalysed by Phosphatidate cytidylyltransferase 2 (Cds2)
5. CDP-DG(18:2(9Z,12Z)/18:2(9Z,12Z)) + Glycerol 3-phosphate => PGP(18:2(9Z,12Z)/18:2(9Z,12Z)) + Cytidine monophosphate; catalysed by CDP-diacylglycerol--glycerol-3-phosphate 3-phosphatidyltransferase, mitochondrial (Pgs1)

Proteins
Glycerol-3-phosphate dehydrogenase [NAD(+)], cytoplasmic (Gpd1, P13707); Glycerol-3-phosphate dehydrogenase [NAD(+)], cytoplasmic (Gpd1, Q5DTS5); 1-Acyl-sn-glycerol-3-phosphate acyltransferase epsilon (Agpat5, Q9D1E8); 1-acyl-sn-glycerol-3-phosphate acyltransferase epsilon (Agpat5, Q8CGN6); Phosphatidate cytidylyltransferase 2 (Cds2, Q99L43); Phosphatidate cytidylyltransferase 2 (Cds2, Q6NSU1); CDP-diacylglycerol--glycerol-3-phosphate 3-phosphatidyltransferase, mitochondrial (Pgs1, Q8BHF7); CDP-diacylglycerol--glycerol-3-phosphate 3-phosphatidyltransferase, mitochondrial (Pgs1, Q8R4R7); Phosphatidylglycerophosphatase and protein-tyrosine phosphatase 1 (Ptpmt1, Q66GT5); Phosphatidylglycerophosphatase and protein-tyrosine phosphatase 1 (Ptpmt1, Q9D622); Glycerol-3-phosphate acyltransferase; Cardiolipin synthase

Genes in the diagram
Gpam, Crls1

Metabolites
CDP-DG(18:2(9Z,12Z)/18:2(9Z,12Z)); Coenzyme A; Cytidine monophosphate; Cytidine triphosphate; Dihydroxyacetone phosphate; Glycerol 3-phosphate; Hydrogen Ion; Linoleoyl-CoA; LysoPA(18:2(9Z,12Z)/0:0); NAD; NADH; PA(18:2(9Z,12Z)/18:2(9Z,12Z)); PG(16:0/16:0); PGP(18:2(9Z,12Z)/18:2(9Z,12Z)); Phosphate; Pyrophosphate; Water

References
PMID 3027100, PMID 3755721, PMID 3015943, PMID 1721057, PMID 16682971, PMID 16141072